Fatty acid elongation in Clostridium perfringens (strain 13 / Type A)
Subsystem of Path2Models BMID000000140635, a genome-scale metabolic model of Clostridium perfringens (strain 13 / Type A). It holds 2 reactions and 2 genes.
The model assigns no subsystems; reactions are grouped by the KEGG pathway of their KEGG reaction, so a group may be only a fragment of its pathway. Arrows are two-way because the pipeline did not curate directions.

1. butanoyl-CoA:acetyl-CoA C-butanoyltransferase (MNXR343_i), EC 2.3.1.155, 2.3.1.16, 2.3.1.9
   CoA + 3-oxohexanoyl-CoA <-> acetyl-CoA(4-) + butanoyl-CoA  (intracellular)
   Genes: CPE2195
   KEGG R01177

2. trans-Hex-2-enoyl-CoA reductase (MNXR11078_i), EC 1.3.1.38, 1.3.1.8
   H(+) + NADPH + trans-hex-2-enoyl-CoA <-> NADP(+) + hexanoyl-CoA  (intracellular)
   Genes: CPE2300
   KEGG R06985